One subsystem of Path2Models BMID000000140784, a genome-scale metabolic model of Bacillus clausii (strain KSM-K16): 8 reactions and 4 genes.
The model assigns no subsystems; reactions are grouped by the KEGG pathway of their KEGG reaction, so a group may be only a fragment of its pathway. Arrows are two-way because the pipeline did not curate directions.

1. phenanthrene 9,10-monooxygenase, EC 1.14.13.-
   H2O + 9,10-epoxy-9,10-dihydrophenanthrene + NAD(+) <-> H(+) + NADH(2-) + phenanthrene + dioxygen  (intracellular)
   Genes: ABC3398

2. R05655, EC 1.14.13.-
   H2O + 1-phenanthrol + NAD(+) <-> H(+) + NADH(2-) + phenanthrene + dioxygen  (intracellular)
   Genes: ABC3398

3. phenanthrene 1,2-monooxygenase, EC 1.14.13.-
   H2O + 1,2-epoxy-1,2-dihydrophenanthrene + NAD(+) <-> H(+) + NADH(2-) + phenanthrene + dioxygen  (intracellular)
   Genes: ABC3398

4. R07687, EC 1.14.-.-
   2 H(+) + dioxygen + acene + 2 e(-) <-> Anthracene-9,10-dihydrodiol  (intracellular)
   Genes: ABC0972

5. Protocatechuate:oxygen 3,4-oxidoreductase (decyclizing), EC 1.13.11.3
   2 H(+) + 3-carboxy-cis,cis-muconate(3-) <-> 3,4-dihydroxybenzoate + dioxygen  (intracellular)

6. R05657, EC 2.1.1.-
   1-phenanthrol + CH3-R <-> L-argininium(1+) + 1-methoxyphenanthrene  (intracellular)
   Genes: ABC1300 or ABC3709

7. R09180, EC 2.1.1.-
   CH3-R + 1-Hydroxy-6-methoxypyrene <-> 1,6-Dimethoxypyrene + L-argininium(1+)  (intracellular)
   Genes: ABC1300 or ABC3709

8. R09177, EC 2.1.1.-
   H(+) + S-adenosyl-L-homocysteine + 1-Methoxypyrene <-> S-adenosyl-L-methionine + 1-Hydroxypyrene  (intracellular)
   Genes: ABC1300 or ABC3709

Genes: ABC3398, ABC1300, ABC3709, ABC0972

Subsystem: Polycyclic aromatic hydrocarbon degradation